One subsystem of S10_minglc_871_04-11-2021 (andreas-wagner-uzh/community-assembly-2022), a genome-scale metabolic model of an organism or community that the file does not name: 5 reactions.
The model file names no subsystems; reactions are grouped by the subsystem or pathway that their identifiers have in BiGG, VMH, KEGG or MetaCyc, so a group may be only a fragment of its pathway.

1. (S)-Lactate:oxygen 2-oxidoreductase(decarboxylating)
   O2 + lac-L → H2O + CO2 + Acetate  (cytosol)

2. Acetyl-CoA:propanoate CoA-transferase
   Acetyl-CoA + ppa ⇌ Acetate + Propionyl-CoA  (cytosol)

3. (R)-Lactaldehyde:NAD+ 2-oxidoreductase
   H2O + NAD + lald-D ⇌ NADH + H+ + lac-D  (cytosol)

4. LacR
   lac-L ⇌ lac-D  (cytosol)

5. Pyrophosphate:oxaloacetate carboxy-lyase (transphosphorylating)
   PPi + Oxaloacetate ⇌ Phosphate + CO2 + Phosphoenolpyruvate  (cytosol)

Subsystem: Pyruvate metabolism